Metamodel_130_non_blocked (migp11/consistency-analysis): Reactions with no subsystem (part 10 of 10)
Organism: an organism or community that the file does not name
568 reactions.

399. Phospholipase A2 (phosphatidylethanolamine, n-C16:1) (periplasm) (rxn09155), EC 3.1.1.4
   phosphatidylethanolamine dihexadec-9enoyl + H2O ⇌ 1-Acyl-sn-glycero-3-phosphoethanolamine hexadec-9-enoyl + H+ + hexadecenoate  (cytosol)

400. Phospholipase A2 (phosphatidylglycerol, n-C16:1) (periplasm) (rxn09162), EC 3.1.1.4
   Phosphatidylglycerol dihexadec-9-enoyl + H2O ⇌ H+ + 1-Acyl-sn-glycero-3-phosphoglycerol hexadec-9-enoyl + hexadecenoate  (cytosol)

401. Phosphatidylglycerol synthase (n-C18:0) (rxn09113), EC 2.7.8.5
   L-Glycerol 1-phosphate + CDP-1,2-dioctadecanoylglycerol ⇌ CMP + Phosphatidylglycerophosphate dioctadecanoyl  (cytosol)

402. phosphatidylglycerol phosphate phosphatase (n-C18:0) (rxn09106), EC 3.1.3.27
   H2O + Phosphatidylglycerophosphate dioctadecanoyl → Phosphate + H+ + Phosphatidylglycerol dioctadecanoyl  (cytosol)

403. Phospholipase A1 (phosphatidylglycerol, n-C180) (periplasm) (rxn10377)
   Phosphatidylglycerol dioctadecanoyl + H2O ⇌ ocdca_C18H35O2 + H+ + 2-Acyl-sn-glycero-3-phosphoglycerol octadecanoyl  (cytosol)

404. Phospholipase A1 (phosphatidate, n-C180) (periplasm) (rxn10375)
   1,2-dioctadecanoyl-sn-glycerol 3-phosphate + H2O ⇌ ocdca_C18H35O2 + H+ + 2-octadecanoyl-sn-glycerol 3-phosphate  (cytosol)

405. Phospholipase A1 (phosphatidylethanolamine, n-C180) (periplasm) (rxn10376)
   phosphatidylethanolamine dioctadecanoyl + H2O ⇌ 2-Acyl-sn-glycero-3-phosphoethanolamine (n-C18:0) + ocdca_C18H35O2 + H+  (cytosol)

406. Phospholipase A2 (phosphatidate, n-C180) (periplasm) (rxn10378)
   1,2-dioctadecanoyl-sn-glycerol 3-phosphate + H2O ⇌ 1-octadecanoyl-sn-glycerol 3-phosphate + ocdca_C18H35O2 + H+  (cytosol)

407. Phospholipase A2 (phosphatidylethanolamine, n-C180) (periplasm) (rxn10379)
   phosphatidylethanolamine dioctadecanoyl + H2O ⇌ ocdca_C18H35O2 + 3 H+ + L-2-Lysophosphatidylethanolamine  (cytosol)

408. Phospholipase A2 (phosphatidylglycerol, n-C180) (periplasm) (rxn10380)
   H2O + Phosphatidylglycerol dioctadecanoyl ⇌ ocdca_C18H35O2 + H+ + 1-Acyl-sn-glycero-3-phosphoglycerol octadecanoyl  (cytosol)

409. Lysophospholipase L1 (2-acylglycerophosphoethanolamine, n-C18:0) (periplasm) (rxn08808), EC 3.1.1.5
   H+ + L-2-Lysophosphatidylethanolamine + H2O → Glycerophosphoethanolamine + ocdca  (cytosol)

410. Phospholipase A2 (phosphatidylethanolamine, n-C18:1) (periplasm) (rxn09157), EC 3.1.1.4
   phosphatidylethanolamine dioctadec-11-enoyl + H2O ⇌ octadecenoate + H+ + L-2-Lysophosphatidylethanolamine  (cytosol)

411. Lysophospholipase L1 (2-acylglycerophosphoethanolamine, n-C180) (periplasm) (rxn10369)
   H+ + L-2-Lysophosphatidylethanolamine + H2O → ocdca_C18H35O2 + Glycerophosphoethanolamine  (cytosol)

412. Phospholipase A1 (phosphatidate, n-C18:1) (periplasm) (rxn09129), EC 3.1.1.32
   1,2-dioctadec-11-enoyl-sn-glycerol 3-phosphate + H2O ⇌ H+ + octadecenoate + 2-octadec-11-enoyl-sn-glycerol 3-phosphate  (cytosol)

413. Phospholipase A1 (phosphatidylethanolamine, n-C18:1) (periplasm) (rxn09136), EC 3.1.1.32
   phosphatidylethanolamine dioctadec-11-enoyl + H2O ⇌ H+ + octadecenoate + 2-Acyl-sn-glycero-3-phosphoethanolamine octadec-11-enoyl  (cytosol)

414. Phospholipase A1 (phosphatidylglycerol, n-C18:1) (periplasm) (rxn09143), EC 3.1.1.32
   Phosphatidylglycerol dioctadec-11-enoyl + H2O ⇌ 2-Acyl-sn-glycero-3-phosphoglycerol octadec-11-enoyl + H+ + octadecenoate  (cytosol)

415. Phospholipase A2 (phosphatidate, n-C18:1) (periplasm) (rxn09150), EC 3.1.1.4
   1,2-dioctadec-11-enoyl-sn-glycerol 3-phosphate + H2O ⇌ H+ + octadecenoate + 1-octadec-11-enoyl-sn-glycerol 3-phosphate  (cytosol)

416. Phospholipase A2 (phosphatidylglycerol, n-C18:1) (periplasm) (rxn09164), EC 3.1.1.4
   Phosphatidylglycerol dioctadec-11-enoyl + H2O ⇌ H+ + octadecenoate + 1-Acyl-sn-glycero-3-phosphoglycerol octadec-11-enoyl  (cytosol)

417. Phosphatidylglycerol synthase (n-C18:1) (rxn09114), EC 2.7.8.5
   CDP-1,2-dioctadec-11-enoylglycerol + L-Glycerol 1-phosphate ⇌ CMP + Phosphatidylglycerophosphate dioctadec-11-enoyl  (cytosol)

418. phosphatidylglycerol phosphate phosphatase (n-C18:1) (rxn09107), EC 3.1.3.27
   Phosphatidylglycerophosphate dioctadec-11-enoyl + H2O → Phosphatidylglycerol dioctadec-11-enoyl + Phosphate + H+  (cytosol)

419. palmitoyl-glycerol-3-phosphate O-acyltransferase (rxn10202), EC 2.3.1.15
   Palmitoyl-CoA + L-Glycerol 1-phosphate → 1-hexadecanoyl-sn-glycerol 3-phosphate + CoA  (cytosol)

420. Phospholipase A1 (phosphatidate, n-C14:0) (periplasm) (rxn09124), EC 3.1.1.32
   1,2-ditetradecanoyl-sn-glycerol 3-phosphate + H2O ⇌ 2-tetradecanoyl-sn-glycerol 3-phosphate + Myristic acid + H+  (cytosol)

421. Phospholipase A1 (phosphatidylethanolamine, n-C14:0) (periplasm) (rxn09131), EC 3.1.1.32
   phosphatidylethanolamine ditetradecanoyl + H2O ⇌ Myristic acid + 2-Acyl-sn-glycero-3-phosphoethanolamine tetradecanoyl + H+  (cytosol)

422. Phospholipase A2 (phosphatidate, n-C14:0) (periplasm) (rxn09145), EC 3.1.1.4
   1,2-ditetradecanoyl-sn-glycerol 3-phosphate + H2O ⇌ 1-tetradecanoyl-sn-glycerol 3-phosphate + Myristic acid + H+  (cytosol)

423. Phospholipase A2 (phosphatidylethanolamine, n-C14:0) (periplasm) (rxn09152), EC 3.1.1.4
   phosphatidylethanolamine ditetradecanoyl + H2O ⇌ Myristic acid + H+ + 1-Acyl-sn-glycero-3-phosphoethanolamine tetradecanoyl  (cytosol)

424. Phospholipase A2 (phosphatidylglycerol, n-C14:0) (periplasm) (rxn09159), EC 3.1.1.4
   Phosphatidylglycerol ditetradecanoyl + H2O ⇌ Myristic acid + H+ + 1-Acyl-sn-glycero-3-phosphoglycerol tetradecanoyl  (cytosol)

425. myristoyl-1-acylglycerol-3-phosphate O-acyltransferase (rxn10212), EC 2.3.1.51
   1-tetradecanoyl-sn-glycerol 3-phosphate + Myristoyl-CoA → 1,2-ditetradecanoyl-sn-glycerol 3-phosphate + CoA  (cytosol)

426. CDP-diacylglycerol synthetase (n-C14:0) (rxn08307), EC 2.7.7.41
   CTP + 1,2-ditetradecanoyl-sn-glycerol 3-phosphate ⇌ CDP-1,2-ditetradecanoylglycerol + PPi  (cytosol)

427. CDP-Diacylglycerol pyrophostatase (n-C14:0) (rxn08200), EC 3.6.1.26
   CDP-1,2-ditetradecanoylglycerol + H2O → CMP + 1,2-ditetradecanoyl-sn-glycerol 3-phosphate  (cytosol)

428. Phosphatidylserine syntase (n-C14:0) (rxn09206), EC 2.7.8.8
   CDP-1,2-ditetradecanoylglycerol + DL-Serine_C3H7NO3 → CMP + H+ + phosphatidylserine ditetradecanoyl  (cytosol)

429. Phosphatidylserine decarboxylase (n-C14:0) (rxn09198), EC 4.1.1.65
   2 H+ + phosphatidylserine ditetradecanoyl ⇌ phosphatidylethanolamine ditetradecanoyl + CO2  (cytosol)

430. Phosphatidylserine syntase (n-C18:0) (rxn09210), EC 2.7.8.8
   DL-Serine_C3H7NO3 + CDP-1,2-dioctadecanoylglycerol → CMP + phosphatidylserine dioctadecanoyl + H+  (cytosol)

431. Phosphatidylserine decarboxylase (n-C18:0) (rxn09202), EC 4.1.1.65
   phosphatidylserine dioctadecanoyl + 2 H+ ⇌ phosphatidylethanolamine dioctadecanoyl + CO2  (cytosol)

432. anteisoheptadecanoyl-phosphatidic acid phosphatase (rxn10239), EC 3.1.3.4
   H2O + 1,2-dianteisoheptadecanoyl-sn-glycerol 3-phosphate → 1,2-Dianteisoheptadecanoyl-sn-glycerol + H+ + Phosphate  (cytosol)

433. anteisoheptadecanoyl-Diacylglycerol kinase (rxn10254), EC 2.7.1.107
   1,2-Dianteisoheptadecanoyl-sn-glycerol + ATP ⇌ 1,2-dianteisoheptadecanoyl-sn-glycerol 3-phosphate + ADP  (cytosol)

434. anteisoheptadecanoyl-UDP-glucosyltransferase (monoglucosyl) (rxn10284)
   UDP-glucose + 1,2-Dianteisoheptadecanoyl-sn-glycerol ⇌ Monoglucosyl-1,2 dianteisoheptadecanoylglycerol + UDP  (cytosol)

435. anteisoheptadecanoyl-UDP-glucosyltransferase (diglucosyl) (rxn10275)
   UDP-glucose + Monoglucosyl-1,2 dianteisoheptadecanoylglycerol ⇌ Diglucosyl-1,2 dianteisoheptadecanoylglycerol + UDP  (cytosol)

436. anteisoheptadecanoyl-lipoteichoic acid synthesis (n=24), linked, unsubstituted (rxn10293), EC 2.7.8.12
   24 CDPglycerol + Diglucosyl-1,2 dianteisoheptadecanoylglycerol ⇌ Anteisoheptadecanoyllipoteichoic acid (n=24), linked, unsubstituted + 24 CMP  (cytosol)

437. anteisoheptadecanoyl-lipoteichoic acid synthesis (n=24), linked, glucose substituted (rxn10302), EC 2.4.1.52
   Anteisoheptadecanoyllipoteichoic acid (n=24), linked, unsubstituted + 24 UDP-glucose ⇌ 24 UDP + Anteisoheptadecanoyllipoteichoic acid (n=24), linked, glucose substituted  (cytosol)

438. anteisoheptadecanoyl-lipoteichoic acid synthesis (n=24), linked, N-acetylglucosamine substituted (rxn10311), EC 2.7.8.-
   24 UDP-N-acetylglucosamine + Anteisoheptadecanoyllipoteichoic acid (n=24), linked, unsubstituted ⇌ Anteisoheptadecanoyllipoteichoic acid (n=24), linked, N-acetyl-D-glucosamine + 24 UDP  (cytosol)

439. anteisoheptadecanoyl-lipoteichoic acid synthesis (n=24), unlinked, D-alanine substituted (rxn10320)
   24 ATP + Anteisoheptadecanoyllipoteichoic acid (n=24), linked, unsubstituted + 24 D-Alanine → Anteisoheptadecanoyllipoteichoic acid (n=24), linked, D-alanine substituted + 24 PPi + 24 AMP  (cytosol)

440. 5-methyl-3-oxo-hexanoyl-ACP:NADP+ oxidoreductase (rxn05385), EC 1.1.1.0
   5-methyl-3-oxo-hexanoyl-ACP + H+ + NADPH ⇌ NADP + 5-methyl-3-hydroxy-hexanoyl-ACP  (cytosol)

441. 5-methyl-3-hydroxy-hexanoyl-ACP hydro-lyase (rxn05386), EC 4.2.1.0
   5-methyl-3-hydroxy-hexanoyl-ACP ⇌ H2O + 5-methyl-trans-hex-2-enoyl-ACP  (cytosol)

442. 5-methyl-trans-hex-2-enoyl-ACP:NADP+ oxidoreductase (A-specific) (rxn05387), EC 1.3.1.0
   H+ + NADPH + 5-methyl-trans-hex-2-enoyl-ACP → 5-methyl-hexanoyl-ACP + NADP  (cytosol)

443. 5-methyl-hexanoyl-ACP:malonyl-[acyl-carrier-protein] C-acyltransferase (decarboxylating) (rxn05388), EC 2.3.1.0
   5-methyl-hexanoyl-ACP + Malonyl-acyl-carrierprotein- + H+ → 7-methyl-3-oxo-octanoyl-ACP + ACP + CO2  (cytosol)

444. 7-methyl-3-oxo-octanoyl-ACP:NADP+ oxidoreductase (rxn05389), EC 1.1.1.0
   7-methyl-3-oxo-octanoyl-ACP + H+ + NADPH ⇌ NADP + 7-methyl-3-hydroxy-octanoyl-ACP  (cytosol)

445. 7-methyl-3-hydroxy-octanoyl-ACP hydro-lyase (rxn05390), EC 4.2.1.0
   7-methyl-3-hydroxy-octanoyl-ACP ⇌ H2O + 7-methyl-trans-oct-2-enoyl-ACP  (cytosol)

446. 7-methyl-trans-oct-2-enoyl-ACP:NADP+ oxidoreductase (A-specific) (rxn05391), EC 1.3.1.0
   7-methyl-trans-oct-2-enoyl-ACP + H+ + NADPH → NADP + 7-methyl-octanoyl-ACP  (cytosol)

447. 7-methyl-octanoyl-ACP:malonyl-[acyl-carrier-protein] C-acyltransferase (decarboxylating) (rxn05392), EC 2.3.1.0
   7-methyl-octanoyl-ACP + Malonyl-acyl-carrierprotein- + H+ → CO2 + ACP + 9-methyl-3-oxo-decanoyl-ACP  (cytosol)

448. 9-methyl-3-oxo-decanoyl-ACP:NADP+ oxidoreductase (rxn05393), EC 1.1.1.0
   H+ + NADPH + 9-methyl-3-oxo-decanoyl-ACP ⇌ 9-methyl-3-hydroxy-decanoyl-ACP + NADP  (cytosol)

449. 9-methyl-3-hydroxy-decanoyl-ACP hydro-lyase (rxn05394), EC 4.2.1.0
   9-methyl-3-hydroxy-decanoyl-ACP ⇌ 9-methyl-trans-dec-2-enoyl-ACP + H2O  (cytosol)

450. 9-methyl-trans-dec-2-enoyl-ACP:NADP+ oxidoreductase (A-specific) (rxn05395), EC 1.3.1.0
   H+ + 9-methyl-trans-dec-2-enoyl-ACP + NADPH → NADP + 9-methyl-decanoyl-ACP  (cytosol)

451. 9-methyl-decanoyl-ACP:malonyl-[acyl-carrier-protein] C-acyltransferase (decarboxylating) (rxn05396), EC 2.3.1.0
   Malonyl-acyl-carrierprotein- + H+ + 9-methyl-decanoyl-ACP → CO2 + ACP + 11-methyl-3-oxo-dodecanoyl-ACP  (cytosol)

452. 11-methyl-3-oxo-dodecanoyl-ACP:NADP+ oxidoreductase (rxn05397), EC 1.1.1.0
   11-methyl-3-oxo-dodecanoyl-ACP + H+ + NADPH ⇌ 11-methyl-3-hydroxy-dodecanoyl-ACP + NADP  (cytosol)

453. 11-methyl-3-hydroxy-dodecanoyl-ACP hydro-lyase (rxn05398), EC 4.2.1.0
   11-methyl-3-hydroxy-dodecanoyl-ACP ⇌ H2O + 11-methyl-trans-dodec-2-enoyl-ACP  (cytosol)

454. 11-methyl-trans-dodec-2-enoyl-ACP:NADP+ oxidoreductase (A-specific) (rxn05399), EC 1.3.1.0
   H+ + 11-methyl-trans-dodec-2-enoyl-ACP + NADPH → NADP + 11-methyl-dodecanoyl-ACP  (cytosol)

455. 11-methyl-dodecanoyl-ACP:malonyl-[acyl-carrier-protein] C-acyltransferase (decarboxylating) (rxn05400), EC 2.3.1.0
   H+ + Malonyl-acyl-carrierprotein- + 11-methyl-dodecanoyl-ACP → CO2 + ACP + 13-methyl-3-oxo-tetra-decanoyl-ACP  (cytosol)

456. 13-methyl-3-oxo-tetra-decanoyl-ACP:NADP+ oxidoreductase (rxn05401), EC 1.1.1.0
   13-methyl-3-oxo-tetra-decanoyl-ACP + H+ + NADPH ⇌ NADP + 13-methyl-3-hydroxy-tetra-decanoyl-ACP  (cytosol)

457. 13-methyl-3-hydroxy-tetra-decanoyl-ACP hydro-lyase (rxn05402), EC 4.2.1.0
   13-methyl-3-hydroxy-tetra-decanoyl-ACP ⇌ 13-methyl-trans-tetra-dec-2-enoyl-ACP + H2O  (cytosol)

458. 13-methyl-trans-tetra-dec-2-enoyl-ACP:NADP+ oxidoreductase (A-specific) (rxn05403), EC 1.3.1.0
   H+ + NADPH + 13-methyl-trans-tetra-dec-2-enoyl-ACP → NADP + 13-methyl-tetra-decanoyl-ACP  (cytosol)

459. 13-methyl-tetra-decanoyl-ACP:malonyl-[acyl-carrier-protein] C-acyltransferase (decarboxylating) (rxn05404), EC 2.3.1.0
   Malonyl-acyl-carrierprotein- + H+ + 13-methyl-tetra-decanoyl-ACP → CO2 + 15-methyl-3-oxo-hexa-decanoyl-ACP + ACP  (cytosol)

460. 15-methyl-3-oxo-hexa-decanoyl-ACP:NADP+ oxidoreductase (rxn05405), EC 1.1.1.0
   H+ + 15-methyl-3-oxo-hexa-decanoyl-ACP + NADPH ⇌ NADP + 15-methyl-3-hydroxy-hexa-decanoyl-ACP  (cytosol)

461. 15-methyl-3-hydroxy-hexa-decanoyl-ACP hydro-lyase (rxn05406), EC 4.2.1.0
   15-methyl-3-hydroxy-hexa-decanoyl-ACP ⇌ H2O + 15-methyl-trans-hexa-dec-2-enoyl-ACP  (cytosol)

462. 15-methyl-trans-hexa-dec-2-enoyl-ACP:NADP+ oxidoreductase (A-specific) (rxn05407), EC 1.3.1.0
   H+ + 15-methyl-trans-hexa-dec-2-enoyl-ACP + NADPH → 15-methyl-hexa-decanoyl-ACP + NADP  (cytosol)

463. 15-methyl-trans-hexa-dec-2-enoyl-ACP:NAD+ oxidoreductase (A-specific) (rxn05444), EC 1.3.1.0
   NADH + H+ + 15-methyl-trans-hexa-dec-2-enoyl-ACP → NAD + 15-methyl-hexa-decanoyl-ACP  (cytosol)

464. 13-methyl-trans-tetra-dec-2-enoyl-ACP:NAD+ oxidoreductase (A-specific) (rxn05443), EC 1.3.1.0
   NADH + H+ + 13-methyl-trans-tetra-dec-2-enoyl-ACP → NAD + 13-methyl-tetra-decanoyl-ACP  (cytosol)

465. 11-methyl-trans-dodec-2-enoyl-ACP:NAD+ oxidoreductase (A-specific) (rxn05442), EC 1.3.1.0
   NADH + H+ + 11-methyl-trans-dodec-2-enoyl-ACP → NAD + 11-methyl-dodecanoyl-ACP  (cytosol)

466. 9-methyl-trans-dec-2-enoyl-ACP:NAD+ oxidoreductase (A-specific) (rxn05441), EC 1.3.1.0
   NADH + H+ + 9-methyl-trans-dec-2-enoyl-ACP → NAD + 9-methyl-decanoyl-ACP  (cytosol)

467. 7-methyl-trans-oct-2-enoyl-ACP:NAD+ oxidoreductase (A-specific) (rxn05440), EC 1.3.1.0
   7-methyl-trans-oct-2-enoyl-ACP + NADH + H+ → NAD + 7-methyl-octanoyl-ACP  (cytosol)

468. 5-methyl-trans-hex-2-enoyl-ACP:NAD+ oxidoreductase (A-specific) (rxn05439), EC 1.3.1.0
   NADH + H+ + 5-methyl-trans-hex-2-enoyl-ACP → NAD + 5-methyl-hexanoyl-ACP  (cytosol)

469. 4-methyl-3-oxo-hexanoyl-ACP:NADP+ oxidoreductase (rxn05360), EC 1.1.1.0
   H+ + NADPH + 4-methyl-3-oxo-hexanoyl-ACP ⇌ 4-methyl-3-hydroxy-hexanoyl-ACP + NADP  (cytosol)

470. 4-methyl-3-hydroxy-hexanoyl-ACP hydro-lyase (rxn05361), EC 4.2.1.0
   4-methyl-3-hydroxy-hexanoyl-ACP ⇌ H2O + 4-methyl-trans-hex-2-enoyl-ACP  (cytosol)

471. 4-methyl-trans-hex-2-enoyl-ACP:NADP+ oxidoreductase (A-specific) (rxn05362), EC 1.3.1.0
   NADPH + H+ + 4-methyl-trans-hex-2-enoyl-ACP → 4-methyl-hexanoyl-ACP + NADP  (cytosol)

472. 4-methyl-hexanoyl-ACP:malonyl-[acyl-carrier-protein] C-acyltransferase (decarboxylating) (rxn05363), EC 2.3.1.0
   4-methyl-hexanoyl-ACP + Malonyl-acyl-carrierprotein- + H+ → 6-methyl-3-oxo-octanoyl-ACP + ACP + CO2  (cytosol)

473. 6-methyl-3-oxo-octanoyl-ACP:NADP+ oxidoreductase (rxn05364), EC 1.1.1.0
   6-methyl-3-oxo-octanoyl-ACP + H+ + NADPH ⇌ 6-methyl-3-hydroxy-octanoyl-ACP + NADP  (cytosol)

474. 6-methyl-3-hydroxy-octanoyl-ACP hydro-lyase (rxn05365), EC 4.2.1.0
   6-methyl-3-hydroxy-octanoyl-ACP ⇌ H2O + 6-methyl-trans-oct-2-enoyl-ACP  (cytosol)

475. 6-methyl-trans-oct-2-enoyl-ACP:NADP+ oxidoreductase (A-specific) (rxn05366), EC 1.3.1.0
   H+ + 6-methyl-trans-oct-2-enoyl-ACP + NADPH → 6-methyl-octanoyl-ACP + NADP  (cytosol)

476. 6-methyl-octanoyl-ACP:malonyl-[acyl-carrier-protein] C-acyltransferase (decarboxylating) (rxn05367), EC 2.3.1.0
   6-methyl-octanoyl-ACP + H+ + Malonyl-acyl-carrierprotein- → CO2 + ACP + 8-methyl-3-oxo-decanoyl-ACP  (cytosol)

477. 8-methyl-3-oxo-decanoyl-ACP:NADP+ oxidoreductase (rxn05368), EC 1.1.1.0
   H+ + NADPH + 8-methyl-3-oxo-decanoyl-ACP ⇌ NADP + 8-methyl-3-hydroxy-decanoyl-ACP  (cytosol)

478. 8-methyl-3-hydroxy-decanoyl-ACP hydro-lyase (rxn05369), EC 4.2.1.0
   8-methyl-3-hydroxy-decanoyl-ACP ⇌ H2O + 8-methyl-trans-dec-2-enoyl-ACP  (cytosol)

479. 8-methyl-trans-dec-2-enoyl-ACP:NADP+ oxidoreductase (A-specific) (rxn05370), EC 1.3.1.0
   H+ + 8-methyl-trans-dec-2-enoyl-ACP + NADPH → 8-methyl-decanoyl-ACP + NADP  (cytosol)

480. 8-methyl-decanoyl-ACP:malonyl-[acyl-carrier-protein] C-acyltransferase (decarboxylating) (rxn05371), EC 2.3.1.0
   8-methyl-decanoyl-ACP + Malonyl-acyl-carrierprotein- + H+ → CO2 + 10-methyl-3-oxo-dodecanoyl-ACP + ACP  (cytosol)

481. 10-methyl-3-oxo-dodecanoyl-ACP:NADP+ oxidoreductase (rxn05372), EC 1.1.1.0
   H+ + NADPH + 10-methyl-3-oxo-dodecanoyl-ACP ⇌ NADP + 10-methyl-3-hydroxy-dodecanoyl-ACP  (cytosol)

482. 10-methyl-3-hydroxy-dodecanoyl-ACP hydro-lyase (rxn05373), EC 4.2.1.0
   10-methyl-3-hydroxy-dodecanoyl-ACP ⇌ H2O + 10-methyl-trans-dodec-2-enoyl-ACP  (cytosol)

483. 10-methyl-trans-dodec-2-enoyl-ACP:NADP+ oxidoreductase (A-specific) (rxn05374), EC 1.3.1.0
   H+ + NADPH + 10-methyl-trans-dodec-2-enoyl-ACP → 10-methyl-dodecanoyl-ACP + NADP  (cytosol)

484. 10-methyl-dodecanoyl-ACP:malonyl-[acyl-carrier-protein] C-acyltransferase (decarboxylating) (rxn05375), EC 2.3.1.0
   10-methyl-dodecanoyl-ACP + H+ + Malonyl-acyl-carrierprotein- → CO2 + 12-methyl-3-oxo-tetra-decanoyl-ACP + ACP  (cytosol)

485. 12-methyl-3-oxo-tetra-decanoyl-ACP:NADP+ oxidoreductase (rxn05376), EC 1.1.1.0
   H+ + NADPH + 12-methyl-3-oxo-tetra-decanoyl-ACP ⇌ NADP + 12-methyl-3-hydroxy-tetra-decanoyl-ACP  (cytosol)

486. 12-methyl-3-hydroxy-tetra-decanoyl-ACP hydro-lyase (rxn05377), EC 4.2.1.0
   12-methyl-3-hydroxy-tetra-decanoyl-ACP ⇌ 12-methyl-trans-tetra-dec-2-enoyl-ACP + H2O  (cytosol)

487. 12-methyl-trans-tetra-dec-2-enoyl-ACP:NADP+ oxidoreductase (A-specific) (rxn05378), EC 1.3.1.0
   12-methyl-trans-tetra-dec-2-enoyl-ACP + H+ + NADPH → NADP + 12-methyl-tetra-decanoyl-ACP  (cytosol)

488. 12-methyl-tetra-decanoyl-ACP:malonyl-[acyl-carrier-protein] C-acyltransferase (decarboxylating) (rxn05379), EC 2.3.1.0
   H+ + Malonyl-acyl-carrierprotein- + 12-methyl-tetra-decanoyl-ACP → CO2 + 14-methyl-3-oxo-hexa-decanoyl-ACP + ACP  (cytosol)

489. 14-methyl-3-oxo-hexa-decanoyl-ACP:NADP+ oxidoreductase (rxn05380), EC 1.1.1.0
   14-methyl-3-oxo-hexa-decanoyl-ACP + H+ + NADPH ⇌ 14-methyl-3-hydroxy-hexa-decanoyl-ACP + NADP  (cytosol)

490. 14-methyl-3-hydroxy-hexa-decanoyl-ACP hydro-lyase (rxn05381), EC 4.2.1.0
   14-methyl-3-hydroxy-hexa-decanoyl-ACP ⇌ 14-methyl-trans-hexa-dec-2-enoyl-ACP + H2O  (cytosol)

491. 14-methyl-trans-hexa-dec-2-enoyl-ACP:NADP+ oxidoreductase (A-specific) (rxn05382), EC 1.3.1.0
   H+ + 14-methyl-trans-hexa-dec-2-enoyl-ACP + NADPH → NADP + 14-methyl-hexa-decanoyl-ACP  (cytosol)

492. 14-methyl-trans-hexa-dec-2-enoyl-ACP:NAD+ oxidoreductase (A-specific) (rxn05438), EC 1.3.1.0
   H+ + NADH + 14-methyl-trans-hexa-dec-2-enoyl-ACP → NAD + 14-methyl-hexa-decanoyl-ACP  (cytosol)

493. 12-methyl-trans-tetra-dec-2-enoyl-ACP:NAD+ oxidoreductase (A-specific) (rxn05437), EC 1.3.1.0
   12-methyl-trans-tetra-dec-2-enoyl-ACP + NADH + H+ → NAD + 12-methyl-tetra-decanoyl-ACP  (cytosol)

494. 10-methyl-trans-dodec-2-enoyl-ACP:NAD+ oxidoreductase (A-specific) (rxn05436), EC 1.3.1.0
   NADH + H+ + 10-methyl-trans-dodec-2-enoyl-ACP → NAD + 10-methyl-dodecanoyl-ACP  (cytosol)

495. 8-methyl-trans-dec-2-enoyl-ACP:NAD+ oxidoreductase (A-specific) (rxn05435), EC 1.3.1.0
   NADH + H+ + 8-methyl-trans-dec-2-enoyl-ACP → 8-methyl-decanoyl-ACP + NAD  (cytosol)

496. 6-methyl-trans-oct-2-enoyl-ACP:NAD+ oxidoreductase (A-specific) (rxn05434), EC 1.3.1.0
   H+ + NADH + 6-methyl-trans-oct-2-enoyl-ACP → NAD + 6-methyl-octanoyl-ACP  (cytosol)

497. 4-methyl-trans-hex-2-enoyl-ACP:NAD+ oxidoreductase (A-specific) (rxn05433), EC 1.3.1.0
   NADH + H+ + 4-methyl-trans-hex-2-enoyl-ACP → 4-methyl-hexanoyl-ACP + NAD  (cytosol)

498. iron (III) dicitrate transport via ABC system (rxn05557)
   ATP [cytosol] + fe3 [extracellular] + 2 Citrate [extracellular] + H2O [cytosol] → ADP [cytosol] + Phosphate [cytosol] + H+ [cytosol] + 2 Citrate [cytosol] + fe3 [cytosol]

499. citrate hydro-lyase (rxn00973), EC 4.2.1.3
   Citrate ⇌ Isocitrate  (cytosol)

500. acyl-CoA dehydrogenase (hexadecanoyl-CoA) (rxn05732)
   (2E)-Hexadecenoyl-CoA + H+ + NADH → NAD + Palmitoyl-CoA  (cytosol)

501. FMN-dependent monooxygenase (taurine) (rxn05737), EC 1.14.14.5
   Taurine + FMNH2 + O2 → FMN + Sulfite + Aminoacetaldehyde + H2O  (cytosol)

502. NADPH:protein-disulfide oxidoreductase (rxn06526), EC 1.8.1.8
   NADP + Protein dithiol ⇌ H+ + NADPH + Protein disulfide  (cytosol)

503. (E)-4-hydroxy-3-methylbut-2-en-1-yl-diphosphate:protein-disulfide (rxn06991), EC 1.17.4.3
   2-C-methyl-D-erythritol2-4-cyclodiphosphate + Protein dithiol → 1-Hydroxy-2-methyl-2-butenyl 4-diphosphate + H2O + Protein disulfide  (cytosol)

504. Biotin sulfoxide reductase (rxn08178)
   NADH + d-biotin d-sulfoxide + H+ ⇌ NAD + BIOT + H2O  (cytosol)

505. crotonobetainyl-CoA: carnitine CoA transferase (rxn08257)
   Carnitinyl-CoA + crotonobetaine → crotonobetainyl-CoA + Carnitine  (cytosol)

506. FMNH2-dependent monooxygenase (rxn08467), EC 1.14.14.5
   Isethionate + O2 + FMNH2 → Sulfite + FMN + Glycolaldehyde + H2O  (cytosol)

507. 4-amino-5-hydroxymethyl-2-methylpyrimidine synthetase (rxn09997)
   AIR + H2O ⇌ Toxopyrimidine + Phosphate + 2 H+ + 0.5 O2 + Glycolaldehyde  (cytosol)

508. FMNH2-dependent monooxygenase (ethanesulfonate) (rxn08469)
   ethanesulfonate + FMNH2 + O2 → Sulfite + FMN + H2O + Acetaldehyde  (cytosol)

509. FMNH2-dependent monooxygenase (sulfoacetate) (rxn08471)
   Sulfoacetate + O2 + FMNH2 → FMN + Sulfite + Glyoxalate + H2O  (cytosol)

510. LPS heptose kinase I (LPS core synthesis) (rxn08708)
   heptosyl-heptosyl-kdo2-lipidA + ATP ⇌ phospho-heptosyl-heptosyl-kdo2-lipidA + ADP  (cytosol)

511. heptosyltransferase III (LPS core synthesis) (rxn08712)
   ADP-L-glycero-D-manno-heptose + phospho-heptosyl-heptosyl-kdo2-lipidA ⇌ heptosyl-phospho-heptosyl-heptosyl-kdo2-lipidA + ADP  (cytosol)

512. LPS heptose kinase II (LPS core synthesis) (rxn08709)
   heptosyl-phospho-heptosyl-heptosyl-kdo2-lipidA + ATP ⇌ phospho-heptosyl-phospho-heptosyl-heptosyl-kdo2-lipidA + ADP  (cytosol)

513. 3-deoxy-D-manno-octulosonic acid transferase III (LPS core biosynthesis) (rxn08954)
   CMP-KDO + phospho-heptosyl-phospho-heptosyl-heptosyl-kdo2-lipidA ⇌ CMP + kdo-phospho-heptosyl-phospho-heptosyl-heptosyl-kdo2-lipidA  (cytosol)

514. rhamnosyltransferase I (LPS core biosynthesis) (rxn09225)
   dTDP-rhamnose + kdo-phospho-heptosyl-phospho-heptosyl-heptosyl-kdo2-lipidA ⇌ dTDP + inner core oligosaccharide lipid A  (cytosol)

515. NAD kinase (dTTP) (rxn10060), EC 2.7.1.23
   NAD + TTP ⇌ dTDP + NADP  (cytosol)

516. glucosyltransferase I (LPS core synthesis) (rxn08618)
   inner core oligosaccharide lipid A + UDP-glucose ⇌ UDP + glucosyl-inner core oligosaccharide lipid A  (cytosol)

517. galactosyltransferase I (LPS core synthesis) (rxn08583)
   UDP-glucose + glucosyl-inner core oligosaccharide lipid A ⇌ galactosyl-glucosyl-inner core oligosaccharide lipid A + UDP  (cytosol)

518. glucosyltransferase II (LPS core synthesis) (rxn08619)
   UDP-glucose + galactosyl-glucosyl-inner core oligosaccharide lipid A ⇌ UDP + glucosyl-galactosyl-glucosyl-inner core oligosaccharide lipid A  (cytosol)

519. glucosyltransferase III (LPS core synthesis) (rxn08620)
   UDP-glucose + glucosyl-galactosyl-glucosyl-inner core oligosaccharide lipid A ⇌ UDP + glucosyl-glucosyl-galactosyl-glucosyl-inner core oligosaccharide lipid A  (cytosol)

520. heptosyltransferase IV (LPS core synthesis) (rxn08713)
   ADP-L-glycero-D-manno-heptose + glucosyl-glucosyl-galactosyl-glucosyl-inner core oligosaccharide lipid A ⇌ core oligosaccharide lipid A + ADP  (cytosol)

521. NADPH Quinone Reductase (Ubiquinone-8) (rxn08977), EC 1.6.5.2, 1.6.99.6
   Ubiquinone-8 + H+ + NADPH → NADP + Ubiquinol-8  (cytosol)

522. Sulfate adenyltransferase (rxn09240)
   Sulfate + ATP + GTP + H2O ⇌ Phosphate + GDP + APS + PPi  (cytosol)

523. APSPTi (rxn05256), EC 1.8.4.10
   trdrd + APS → Sulfite + trdox + AMP  (cytosol)

524. hydrogen peroxide reductase (thioredoxin) (rxn09296), EC 1.11.1.-
   trdrd + H2O2 → 2 H2O + trdox  (cytosol)

525. fatty acyl-ACP synthase (n-C8:0ACP), mitochondrial, lumped reaction (rxn09422)
   9 H+ + Acetyl-ACP + 3 Malonyl-acyl-carrierprotein- + 6 NADPH → 3 CO2 + Octanoyl-ACP + 3 ACP + 6 NADP + 3 H2O  (cytosol)

526. guanylate kinase (GMP:dATP) (rxn09562)
   GMP + dATP ⇌ GDP + dADP  (cytosol)

527. Maltodextrin glucosidase (dextrin) (rxn09989)
   5 H2O + Dextrin → 6 D-Glucose  (cytosol)

528. acyl-CoA dehydrogenase (octanoyl-CoA) (rxn10011)
   H+ + (2E)-Octenoyl-CoA + NADH → NAD + Octanoyl-CoA  (cytosol)

529. acyl-CoA dehydrogenase (decanoyl-CoA) (rxn10012)
   (2E)-Decenoyl-CoA + NADH + H+ → NAD + Decanoyl-CoA  (cytosol)

530. acyl-CoA dehydrogenase (dodecanoyl-CoA) (rxn10013)
   NADH + H+ + (2E)-Dodecenoyl-CoA → NAD + Lauroyl-CoA  (cytosol)

531. acyl-CoA dehydrogenase (tetradecanoyl-CoA) (rxn10014)
   H+ + NADH + (2E)-Tetradecenoyl-CoA → NAD + Myristoyl-CoA  (cytosol)

532. adenylate kinase (Inorganic triphosphate) (rxn10052)
   H+ + Triphosphate + AMP ⇌ ADP + PPi  (cytosol)

533. succinate dehyrdogenase (rxn10126)
   FADH2 + Ubiquinone-8 → FAD + Ubiquinol-8  (cytosol)

534. CDP-glycerol:poly(glycerophosphate) glycerophosphotransferase (rxn10192), EC 2.7.8.12
   45 CDPglycerol + N-Acetyl-beta-D-mannosaminyl-1,4-N-acetyl-D- glucosaminyldiphosphoundecaprenol ⇌ Prenol-45n teichoic acid + 45 CMP  (cytosol)

535. D-alanine-poly(phosphoribitol) ligase (rxn10191), EC 6.1.1.13
   Prenol-45n teichoic acid + 45 ATP + 45 D-Alanine → 45 AMP + 45 PPi + Prenol-45n teichoic acid-alanine substituted  (cytosol)

536. Poly(glycerol-phosphate) alpha-glucosyltransferase (rxn10193), EC 2.4.1.52
   45 UDP-glucose + Prenol-45n teichoic acid ⇌ Prenol-45n teichoic acid-glucose substituted + 45 UDP  (cytosol)

537. TECA4S (rxn10197)
   30 UDP-glucose + 30 UDP-N-acetyl-D-galactosamine + H2O ⇌ 30 UDP + tcam + 30 UMP  (cytosol)

538. C180SN (rxn10954)
   Acetoacetyl-ACP + 7 Malonyl-acyl-carrierprotein- + 23 H+ + 16 NADPH → 7 CO2 + Octadecanoyl-ACP + 16 NADP + 7 ACP + 8 H2O  (cytosol)

539. Precorrin 3A + Oxygen <=> Precorrin 3B (rxn11545)
   Precorrin 3A + 0.5 O2 ⇌ Precorrin 3B  (cytosol)

540. Nitrogen:(NAD) oxidoreductase (N2O-forming) (rxn11937), EC 1.7.99.6
   NADH + Nitrous oxide → NAD + N2 + H2O  (cytosol)

541. rxn11940
   NAD + Mg-Protoporphyrin IX 13-monomethyl ester + H2O ⇌ H+ + NADH + 13(1)-Hydroxy-Mg-protoporphyrin IX 13-monomethyl ester  (cytosol)

542. rxn11941
   NAD + 13(1)-Hydroxy-Mg-protoporphyrin IX 13-monomethyl ester ⇌ 13(1)-Oxo-Mg-protoporphyrin IX 13-monomethyl ester + NADH + H+  (cytosol)

543. rxn11942
   NAD + 13(1)-Oxo-Mg-protoporphyrin IX 13-monomethyl ester ⇌ Divinylprotochlorophyllide + 2 H+ + NADH  (cytosol)

544. malonate decarboxylase (rxn12206), EC 4.1.1.88, 4.1.1.89
   Malonate + H+ → Acetate + CO2  (cytosol)

545. 2-octaprenyl-6-methoxyphenol hydroxylase (rxn12224)
   2-Octaprenyl-6-methoxyphenol + O2 → H2O + 2-Octaprenyl-6-methoxy-1,4-benzoquinone  (cytosol)

546. 2-octaprenylphenol hydroxylase (rxn12225)
   2 2-Octaprenylphenol + O2 → 2 2-Octaprenyl-6-hydroxyphenol  (cytosol)

547. tricarballylate dehydrogenase (rxn12500)
   tricarballylate + Ubiquinone-8 ⇌ cis-Aconitate + Ubiquinol-8  (cytosol)

548. aminopeptidase (rxn12638)
   gly-pro-L + H2O → L-Proline + H+ + Glycine  (cytosol)

549. Cystathionine L-homocysteine-lyase (deaminating) (rxn00950), EC 4.4.1.8
   Cystathionine + H2O → NH3 + Pyruvate + Homocysteine  (cytosol)

550. L-Serine hydro-lyase (adding homocysteine) (rxn00953), EC 4.2.1.22
   Homocysteine + DL-Serine_C3H7NO3 ⇌ H2O + Cystathionine  (cytosol)

551. 3-Hydroxyoctodecanoyl-ACP:NADP+ oxidoreductase (rxn05461), EC 1.1.1.0
   3-Oxooctodecanoyl-ACP + H+ + NADPH ⇌ NADP + 3-Hydroxyoctodecanoyl-ACP  (cytosol)

552. trans-Octodec-2-enoyl-ACP hydro-lyase (rxn05462), EC 4.2.1.0
   3-Hydroxyoctodecanoyl-ACP ⇌ H2O + trans-Octodec-2-enoyl-ACP  (cytosol)

553. Octodecanoyl-ACP:NADP+ oxidoreductase (A-specific) (rxn05463), EC 1.3.1.0
   H+ + trans-Octodec-2-enoyl-ACP + NADPH → NADP + Octodecanoyl-ACP  (cytosol)

554. trans-Octodec-2-enoyl-ACP:NAD+ oxidoreductase (A-specific) (rxn05464), EC 1.3.1.0
   NADH + H+ + trans-Octodec-2-enoyl-ACP → NAD + Octodecanoyl-ACP  (cytosol)

555. biotin-carboxyl-carrier-protein:carbon-dioxide ligase (ADP-forming) (rxn06672), EC 6.3.4.14
   H2CO3 + Holo-[carboxylase] + ATP ⇌ Phosphate + H+ + Carboxybiotin-carboxyl-carrier protein + ADP  (cytosol)

556. Acetyl-CoA:carbon-dioxide ligase (ADP-forming) (rxn06673), EC 6.4.1.2
   Acetyl-CoA + Carboxybiotin-carboxyl-carrier protein ⇌ Holo-[carboxylase] + Malonyl-CoA  (cytosol)

557. CDP-Diacylglycerol pyrophostatase (n-C14:1) (rxn08201), EC 3.6.1.26
   CDP-1,2-ditetradec-7-enoylglycerol + H2O → CMP + 1,2-ditetradec-7-enoyl-sn-glycerol 3-phosphate  (cytosol)

558. CDP-diacylglycerol synthetase (n-C14:1) (rxn08308), EC 2.7.7.41
   CTP + 1,2-ditetradec-7-enoyl-sn-glycerol 3-phosphate ⇌ PPi + CDP-1,2-ditetradec-7-enoylglycerol  (cytosol)

559. Phosphatidylserine syntase (n-C14:1) (rxn09207), EC 2.7.8.8
   CDP-1,2-ditetradec-7-enoylglycerol + DL-Serine_C3H7NO3 → H+ + phosphatidylserine ditetradec-7-enoyl + CMP  (cytosol)

560. Phosphatidylserine decarboxylase (n-C14:1) (rxn09199), EC 4.1.1.65
   2 H+ + phosphatidylserine ditetradec-7-enoyl ⇌ phosphatidylethanolamine ditetradec-7-enoyl + CO2  (cytosol)

561. CDP-Diacylglycerol pyrophostatase (n-C16:1) (rxn08203), EC 3.6.1.26
   H2O + CDP-1,2-dihexadec-9-enoylglycerol → CMP + 1,2-dihexadec-9-enoyl-sn-glycerol 3-phosphate  (cytosol)

562. CDP-diacylglycerol synthetase (n-C16:1) (rxn08310), EC 2.7.7.41
   CTP + 1,2-dihexadec-9-enoyl-sn-glycerol 3-phosphate ⇌ CDP-1,2-dihexadec-9-enoylglycerol + PPi  (cytosol)

563. Phosphatidylserine syntase (n-C16:1) (rxn09209), EC 2.7.8.8
   CDP-1,2-dihexadec-9-enoylglycerol + DL-Serine_C3H7NO3 → CMP + H+ + phosphatidylserine dihexadec-9-enoyl  (cytosol)

564. Phosphatidylserine decarboxylase (n-C16:1) (rxn09201), EC 4.1.1.65
   2 H+ + phosphatidylserine dihexadec-9-enoyl ⇌ phosphatidylethanolamine dihexadec-9enoyl + CO2  (cytosol)

565. CDP-Diacylglycerol pyrophostatase (n-C18:1) (rxn08205), EC 3.6.1.26
   CDP-1,2-dioctadec-11-enoylglycerol + H2O → 1,2-dioctadec-11-enoyl-sn-glycerol 3-phosphate + CMP  (cytosol)

566. CDP-diacylglycerol synthetase (n-C18:1) (rxn08312), EC 2.7.7.41
   1,2-dioctadec-11-enoyl-sn-glycerol 3-phosphate + CTP ⇌ PPi + CDP-1,2-dioctadec-11-enoylglycerol  (cytosol)

567. Phosphatidylserine syntase (n-C18:1) (rxn09211), EC 2.7.8.8
   DL-Serine_C3H7NO3 + CDP-1,2-dioctadec-11-enoylglycerol → H+ + CMP + phosphatidylserine dioctadec-11-enoyl  (cytosol)

568. Phosphatidylserine decarboxylase (n-C18:1) (rxn09203), EC 4.1.1.65
   phosphatidylserine dioctadec-11-enoyl + 2 H+ ⇌ phosphatidylethanolamine dioctadec-11-enoyl + CO2  (cytosol)